Starch and sucrose metabolism in Lacticaseibacillus rhamnosus
Subsystem of Lactobacillus rhamnosus strain HCT70 (Tjmoutinho/Lactobacillus), a genome-scale metabolic model of Lacticaseibacillus rhamnosus. It holds 12 reactions and 13 genes.
The model file names no subsystems; reactions are grouped by the subsystem or pathway that their identifiers have in BiGG, VMH, KEGG or MetaCyc, so a group may be only a fragment of its pathway.

- ATP + Glucose-1-phosphate <=> PPi + ADPglucose in the cytosol. ATP:alpha-D-glucose-1-phosphate adenylyltransferase (EC 2.7.7.27), encoded by 47715_._207_._peg_._108 and 47715_._207_._peg_._109.
- Phosphate + TRHL <=> D-Glucose + beta-D-Glucose 1-phosphate in the cytosol. alpha,alpha-Trehalose:orthophosphate beta-D-glucosyltransferase (EC 2.4.1.64), encoded by 47715_._207_._peg_._2241.
- Phosphate + Maltose <=> D-Glucose + beta-D-Glucose 1-phosphate in the cytosol. Maltose:phosphate 1-beta-D-glucosyltransferase (EC 2.4.1.8), encoded by 47715_._207_._peg_._2241.
- H2O + Trehalose 6-phosphate <=> D-Glucose + D-glucose-6-phosphate in the cytosol. alpha,alpha-Trehalose-6-phosphate phosphoglucohydrolase (EC 3.2.1.122, 3.2.1.93), encoded by 47715_._207_._peg_._3044.
- H2O + Amylotriose <=> D-Glucose + Maltose in the cytosol. Maltodextrin glucosidase (maltotriose) (EC 2.4.1.8, 3.2.1.20), encoded by 47715_._207_._peg_._1417.
- H2O + TRHL <=> 2 D-Glucose in the cytosol. alpha,alpha-Trehalose glucohydrolase (EC 3.2.1.28), encoded by 47715_._207_._peg_._678.
- H2O + Maltose => 2 D-Glucose in the cytosol. maltose glucohydrolase (EC 3.2.1.20), encoded by 47715_._207_._peg_._1417 or (47715_._207_._peg_._1075 or 47715_._207_._peg_._1399 or 47715_._207_._peg_._723).
- beta-D-Glucose 1-phosphate <=> beta-D-Glucose 6-phosphate in the cytosol. beta-D-Glucose 1-phosphate 1,6-phosphomutase (EC 5.4.2.6), encoded by 47715_._207_._peg_._2242 or 47715_._207_._peg_._2242.
- H2O + CELB => 2 beta-D-Glucose in the cytosol. cellobiose glucohydrolase (EC 3.2.1.21), encoded by 47715_._207_._peg_._2959.
- H+ + Glucose-1-phosphate + 1,3-Bisphospho-D-glycerate <=> 3-Phosphoglycerate + alpha-D-glucose-1,6-biphosphate in the cytosol. 3-phospho-D-glyceroyl-phosphate:alpha-D-glucose-1-phosphate 6-phosphotransferase (EC 2.7.1.106), encoded by 47715_._207_._peg_._1340.
- H2O + maltose-6-phosphate => D-Glucose + D-glucose-6-phosphate in the cytosol. Maltose-6'-phosphate 6-phosphoglucohydrolase (EC 3.2.1.122), encoded by 47715_._207_._peg_._2568.
- H2O + CELB => 2 D-Glucose in the cytosol. cellobiose glucohydrolase (EC 3.2.1.21, 3.2.1.74), encoded by 47715_._207_._peg_._2959.